# Cardiolipin Biosynthesis CL(i-13:0/17:0/24:0/a-25:0) (SMP0665443)

Organism: Rattus norvegicus
Category: Metabolite Pathway / Metabolic
Propagated by homology from SMP0224931

## Description
Cardiolipin (CL) is an important component of the inner mitochondrial membrane where it constitutes about 20% of the total lipid composition. It is essential for the optimal function of numerous enzymes that are involved in mitochondrial energy metabolism (Wikipedia). Cardiolipin biosynthesis occurs mainly in the mitochondria, but there also exists an alternative synthesis route for CDP-diacylglycerol that takes place in the endoplasmic reticulum. This second route may supplement this pathway. All membrane-localized enzymes are coloured dark green in the image. First, dihydroxyacetone phosphate (or glycerone phosphate) from glycolysis is used by the cytosolic enzyme glycerol-3-phosphate dehydrogenase [NAD(+)] to synthesize sn-glycerol 3-phosphate. Second, the mitochondrial outer membrane enzyme glycerol-3-phosphate acyltransferase esterifies an acyl-group to the sn-1 position of sn-glycerol 3-phosphate to form 1-acyl-sn-glycerol 3-phosphate (lysophosphatidic acid or LPA). Third, the enzyme 1-acyl-sn-glycerol-3-phosphate acyltransferase converts LPA into phosphatidic acid (PA or 1,2-diacyl-sn-glycerol 3-phosphate) by esterifying an acyl-group to the sn-2 position of the glycerol backbone. PA is then transferred to the inner mitochondrial membrane to continue cardiolipin synthesis. Fourth, magnesium-dependent phosphatidate cytidylyltransferase catalyzes the conversion of PA into CDP-diacylglycerol. Fifth, CDP-diacylglycerol--glycerol-3-phosphate 3-phosphatidyltransferase synthesizes phosphatidylglycerophosphate (PGP). Sixth, phosphatidylglycerophosphatase and protein-tyrosine phosphatase dephosphorylates PGP to form phosphatidylglycerol (PG). Last, cardiolipin synthase catalyzes the synthesis of cardiolipin by transferring a phosphatidyl group from a second CDP-diacylglycerol to PG. It requires a divalent metal cation cofactor.

## References
PMID 15057822, PMID 22673903, PMID 15489334, PMID 15632090